Pantothenate and CoA biosynthesis in an organism or community that the file does not name
Subsystem of Mpul_harm (saranicolesousa/S4WC), a genome-scale metabolic model of an organism or community that the file does not name. It holds 8 reactions and 10 genes.
The model file names no subsystems; reactions are grouped by the subsystem or pathway that their identifiers have in BiGG, VMH, KEGG or MetaCyc, so a group may be only a fragment of its pathway.

1. (R)-Pantoate:NADP+ 2-oxidoreductase (1.1.1.169) (UF00062_C)
   2-dehydropantoate + H+ + NADPH(4-) → NADP(3-) + (R)-pantoate  (cytosol)
   Genes: QBM89762.1 or QBM89899.1

2. 5.10-Methylenetetrahydrofolate:3-methyl-2-oxobutanoate hydroxymethyltransferase (2.1.2.11) (UF00853_M)
   3-methyl-2-oxobutanoate + H2O + (6R)-5,10-methylenetetrahydrofolate(2-) → 2-dehydropantoate + (6S)-5,6,7,8-tetrahydrofolate  (mitochondrion)
   Genes: QBM87680.1 or QBM88336.1

3. pyruvate:pyruvate acetaldehydetransferase (decarboxylating) (2.2.1.6) (UF00868_M)
   2 pyruvate + 2 H+ → (S)-2-acetolactate + CO2  (mitochondrion)
   Genes: QBM86969.1

4. ATP:pantothenate 4'-phosphotransferase (2.7.1.33) (UF01331_C)
   ATP(4-) + (R)-pantothenate → (R)-4'-phosphonatopantothenate(3-) + ADP(3-) + H+  (cytosol)
   Genes: QBM91164.1

5. (R)-4'-phosphopantothenate:L-cysteine ligase (ATP-utilizing) (6.3.2.51) (UF02368_C)
   (R)-4'-phosphonatopantothenate(3-) + ATP(4-) + L-cysteine zwitterion → N-[(R)-4-phosphonatopantothenoyl]-L-cysteinate(3-) + AMP(2-) + H+ + diphosphate(3-)  (cytosol)
   Genes: QBM90481.1

6. N-[(R)-4'-Phosphopantothenoyl]-L-cysteine carboxy-lyase (4.1.1.36) (UF01895_C)
   N-[(R)-4-phosphonatopantothenoyl]-L-cysteinate(3-) + H+ → CO2 + D-pantetheine 4'-phosphate(2-)  (cytosol)
   Genes: QBM87749.1

7. ATP:pantetheine-4'-phosphate adenylyltransferase (2.7.7.3) (UF01475_C)
   ATP(4-) + H+ + D-pantetheine 4'-phosphate(2-) → 3'-dephospho-CoA(2-) + diphosphate(3-)  (cytosol)
   Genes: QBM87669.1

8. ATP:dephospho-CoA 3'-phosphotransferase (2.7.1.24) (UF01321_C)
   ATP(4-) + 3'-dephospho-CoA(2-) → ADP(3-) + coenzyme A(4-) + H+  (cytosol)
   Genes: QBM87709.1

Genes: QBM89762.1, QBM89899.1, QBM87680.1, QBM88336.1, QBM86969.1, QBM87709.1, QBM91164.1, QBM87669.1, QBM87749.1, QBM90481.1